bin1 (pavan-kumar-s/community_modelling): phytate degradation I
Organism: an organism or community that the file does not name
11 reactions and 4 genes.

- H2O + Inositol 1-phosphate → Phosphate + L-Inositol in the cytosol. 1D-myo-Inositol 1-phosphate phosphohydrolase (EC 3.1.3.25), encoded by NODE_17_107934_108734. KEGG R01185; MetaNetX MNXR101570.
- H2O + Inositol 4-phosphate → Phosphate + L-Inositol in the cytosol. 1D-myo-Inositol 4-phosphate phosphohydrolase (EC 3.1.3.25), encoded by NODE_17_107934_108734. KEGG R01186; MetaNetX MNXR101579.
- H2O + Inositol 3-phosphate → Phosphate + L-Inositol in the cytosol. 1D-myo-Inositol 3-phosphate phosphohydrolase (EC 3.1.3.25), encoded by NODE_17_107934_108734. KEGG R01187; MetaNetX MNXR101574.
- H2O + Phytate → Phosphate + H+ + Inositol 1,2,4,5,6-pentakisphosphate in the cytosol. myo-Inositol-hexakisphosphate 3-phosphohydrolase (EC 3.1.3.8), encoded by NODE_18_24673_23486. KEGG R03371; MetaNetX MNXR108127.
- H2O + Phytate → Phosphate + H+ + Inositol 1,2,3,5,6-pentakisphosphate in the cytosol. myo-inositol-hexakisphosphate 4-phosphohydrolase (EC 3.1.3.26), encoded by NODE_1_969145_967586 or NODE_12_103812_105260. KEGG R03372; MetaNetX MNXR101581.
- H2O + myo-Inositol phosphate → Phosphate + L-Inositol in the cytosol. myo-inositol-phosphate phosphohydrolase (EC 3.1.3.25), encoded by NODE_17_107934_108734. KEGG R07343; MetaNetX MNXR111006.
- H2O + Phytate → Phosphate + H+ + Inositol 1,3,4,5,6-pentakisphosphate in the cytosol. 3-phytase, extracellular (EC 3.1.3.8), encoded by NODE_18_24673_23486. MetaNetX MNXR116600.
- H2O + L-myo-Inositol 5-phosphate → Phosphate + H+ + L-Inositol in the cytosol. RXN-10953 (EC 3.1.3.25), encoded by NODE_17_107934_108734.
- H2O + (1R,2R,3R,4R,5R,6S)-2,3,4,5,6-pentahydroxycyclohexyl phosphate → Phosphate + L-Inositol in the cytosol. RXN-10949 (EC 3.1.3.25), encoded by NODE_17_107934_108734.
- H2O + Phytate → Phosphate + 6 H+ + (1R,2R,3S,4R,5S,6S)-6-hydroxycyclohexane-1,2,3,4,5-pentayl pentakis(phosphate) in the cytosol. myo-inositol-hexakisphosphate 4-phosphohydrolase (EC 3.1.3.26), encoded by NODE_1_969145_967586 or NODE_12_103812_105260.
- H2O + D-glucose-6-phosphate → Phosphate + L-Inositol in the cytosol. myo-Inositol Synthesis (EC 3.1.3.25), encoded by NODE_17_107934_108734.